Gut microbiome atlas model msp_0601c: Xylene degradation
Organism: Anaerofustis stercorihominis (metagenomic species pangenome msp_0601c)
3 reactions.
The model file names no subsystems; reactions are grouped by the subsystem or pathway that their identifiers have in BiGG, VMH, KEGG or MetaCyc, so a group may be only a fragment of its pathway.

1. 3-Methylcatechol:oxygen 2,3-oxidoreductase(decyclizing), EC 1.13.11.2
   O2 + 3-Methylcatechol → H+ + 2-Hydroxy-6-oxo-hept-2,4-dienoate  (cytosol)

2. 4-Methylcatechol:oxygen 2,3-oxidoreductase(decyclizing), EC 1.13.11.2
   O2 + 4-Methylcatechol → H+ + 2-Hydroxy-5-methyl-cis,cis-muconic semialdehyde  (cytosol)

3. 2-Hydroxy-5-methyl-cis,cis-muconic-semialdehyde formylhydrolase, EC 3.7.1.9
   H2O + 2-Hydroxy-5-methyl-cis,cis-muconic semialdehyde → Formate + H+ + 2-Hydroxy-cis-hex-2,4-dienoate  (cytosol)